One carbon pool by folate in Bacteroidales bacterium UBA6428
Subsystem of 1950698.0 (lanl/friendlyNets), a genome-scale metabolic model of Bacteroidales bacterium UBA6428. It holds 9 reactions and 9 genes.
The model file names no subsystems; reactions are grouped by the subsystem or pathway that their identifiers have in BiGG, VMH, KEGG or MetaCyc, so a group may be only a fragment of its pathway.

reaction | equation | compartment | EC | gene rule | PMID
rxn00910_c0: 5-methyltetrahydrofolate:NADP+ oxidoreductase | 5-Methyltetrahydrofolate + NADP ⇌ 5-10-Methylenetetrahydrofolate + NADPH + H+ | cytosol | 1.5.1.20 | MDA3823444.1 | -
rxn00907_c0: 5,10-methylenetetrahydrofolate:NADP+ oxidoreductase | NADP + 5-10-Methylenetetrahydrofolate ⇌ 5-10-Methenyltetrahydrofolate + NADPH | cytosol | 1.5.1.5 | MDA3822066.1 | -
rxn01211_c0: 5,10-Methenyltetrahydrofolate 5-hydrolase(decyclizing) | H2O + 5-10-Methenyltetrahydrofolate ⇌ 10-Formyltetrahydrofolate + H+ | cytosol | 3.5.4.9 | MDA3822066.1 | -
rxn01654_c0: 5-Formiminotetrahydrofolate ammonia-lyase (cyclizing) | NH3 + 5-10-Methenyltetrahydrofolate → 5-Formiminotetrahydrofolate + 2 H+ | cytosol | 4.3.1.4 | MDA3821467.1 | -
rxn03005_c0: rxn03005 | N-Formyl-GAR + 2 H+ + Tetrahydrofolate ⇌ GAR + H2O + 5-10-Methenyltetrahydrofolate | cytosol | 2.1.2.2 | MDA3823298.1 | -
rxn01652_c0: S-Aminomethyldihydrolipoylprotein:(6S)-tetrahydrofolate aminomethyltransferase (ammonia-forming) | H2O + 5-10-Methenyltetrahydrofolate ⇌ 5-Formyltetrahydrofolate + H+ | cytosol | 2.1.2.10 | MDA3821436.1 or MDA3824309.1 or MDA3821913.1 | -
rxn01602_c0: Dihydrofolate:NADP+ oxidoreductase | Folate + NADPH + H+ → Dihydrofolate + NADP | cytosol | 1.5.1.3 | - | -
rxn00686_c0: 5,6,7,8-Tetrahydrofolate:NADP+ oxidoreductase | NADPH + H+ + Dihydrofolate → NADP + Tetrahydrofolate | cytosol | 1.5.1.3 | - | -
rxn00690_c0: Formate:tetrahydrofolate ligase (ADP-forming) | ATP + Formate + Tetrahydrofolate → ADP + Phosphate + 10-Formyltetrahydrofolate | cytosol | 6.3.4.3 | MDA3822050.1 or MDA3821852.1 | -